Lahtvee2016 - Automatically generated model for S. cerevisiae - osmo600_1 (BioModels MODEL1511100015): Citrate cycle (TCA cycle)
Organism: Saccharomyces cerevisiae
10 reactions.

1. Isocitrate dehydrogenase [NADP], cytoplasmic, EC 1.1.1.42
   NADP(+) + isocitrate => NADPH + oxalosuccinate  (cytosol)

2. Isocitrate dehydrogenase [NADP], cytoplasmic, EC 1.1.1.42
   oxalosuccinate => 2-oxoglutarate + CO2  (cytosol)

3. Aconitate hydratase, mitochondrial, EC 4.2.1.3
   isocitrate <=> H2O + cis-aconitate  (mitochondria)

4. Aconitate hydratase, mitochondrial, EC 4.2.1.3
   citrate <=> H2O + cis-aconitate  (mitochondria)

5. Citrate synthase, mitochondrial, EC 2.3.3.1
   acetyl-CoA + oxaloacetate + H2O => CoA + citrate  (mitochondria)

6. Isocitrate dehydrogenase [NAD] subunit 1, mitochondrial, EC 1.1.1.41
   NAD(+) + isocitrate => NADH + 2-oxoglutarate + CO2  (mitochondria)

7. Alpha-ketoglutarate dehydrogenase, EC 1.2.4.2
   NAD(+) + CoA + 2-oxoglutarate => NADH + succinyl-CoA + CO2  (mitochondria)

8. Succinyl-CoA ligase [ADP-forming] subunit beta, mitochondrial, EC 6.2.1.5
   ATP + CoA + succinate <=> ADP + succinyl-CoA + phosphate  (mitochondria)

9. Isocitrate dehydrogenase [NADP], mitochondrial, EC 1.1.1.42
   NADP(+) + isocitrate => NADPH + oxalosuccinate  (mitochondria)

10. Isocitrate dehydrogenase [NADP], mitochondrial, EC 1.1.1.42
   oxalosuccinate => 2-oxoglutarate + CO2  (mitochondria)